A KEGG organism pathway
Organism: Acidovorax sp. RAC01 (Prokaryotes > Bacteria > Betaproteobacteria > Acidovorax)
Genes are placed on KEGG's reference pathway by orthology. The organism may not use every step.

## Reaction sequence 1
Step 1: L-Serine <=> O-Acetyl-L-serine. L-Serine + Acetyl-CoA <=> O-Acetyl-L-serine + CoA (R00586, EC 2.3.1.30). Catalysed by serine O-acetyltransferase: cysE (BSY15_336).
Step 2: O-Acetyl-L-serine + Hydrogen sulfide => L-Cysteine. O-Acetyl-L-serine + Hydrogen sulfide <=> L-Cysteine + Acetate (R00897, EC 2.5.1.47). Catalysed by cysteine synthase: cysK (BSY15_2126), BSY15_2713.

## Reaction sequence 2 (genes listed for only part of it)
Step 1: L-Aspartate => 4-Phospho-L-aspartate. ATP + L-Aspartate <=> ADP + 4-Phospho-L-aspartate (R00480, EC 2.7.2.4). Catalysed by aspartate kinase: BSY15_3633.
Step 2: 4-Phospho-L-aspartate => L-Aspartate 4-semialdehyde. L-Aspartate 4-semialdehyde + Orthophosphate + NADP+ <=> 4-Phospho-L-aspartate + NADPH + H+ (R02291, EC 1.2.1.11). Catalysed by aspartate-semialdehyde dehydrogenase: asd (BSY15_2632).
Step 3: L-Aspartate 4-semialdehyde <=> L-Homoserine. L-Homoserine + NAD+ <=> L-Aspartate 4-semialdehyde + NADH + H+ (R01773, EC 1.1.1.3). Catalysed by homoserine dehydrogenase: BSY15_1460, BSY15_2655. Alternatively: L-Homoserine + NADP+ <=> L-Aspartate 4-semialdehyde + NADPH + H+ (R01775, EC 1.1.1.3). Catalysed by homoserine dehydrogenase: BSY15_1460, BSY15_2655.
Step 4: L-Homoserine <=> O-Succinyl-L-homoserine. Succinyl-CoA + L-Homoserine <=> CoA + O-Succinyl-L-homoserine (R01777, EC 2.3.1.46). Catalysed by homoserine O-acetyltransferase/O-succinyltransferase: metX (BSY15_1338).
Step 5: O-Succinyl-L-homoserine => L-Cystathionine. Reaction R03260. No gene is listed for this step.
Step 6: From the product of step 3: L-Homoserine => O-Phospho-L-homoserine. Reaction R01771. No gene is listed for this step.
Step 7: O-Phospho-L-homoserine => L-Cystathionine. Reaction R13363. No gene is listed for this step.
Step 8: L-Cystathionine => L-Homocysteine. L-Cystathionine + H2O <=> L-Homocysteine + Ammonia + Pyruvate (R01286, EC 4.4.1.13). Catalysed by cysteine-S-conjugate beta-lyase: BSY15_3695.
Step 9: L-Homocysteine => L-Methionine. 5-Methyltetrahydrofolate + L-Homocysteine <=> Tetrahydrofolate + L-Methionine (R00946, EC 2.1.1.13). Catalysed by 5-methyltetrahydrofolate--homocysteine methyltransferase: BSY15_1624, metH (BSY15_1632).

## Reaction sequence 3 (genes listed for only part of it)
Step 1: L-Methionine => S-Adenosyl-L-methionine. Orthophosphate + Diphosphate + S-Adenosyl-L-methionine <=> ATP + L-Methionine + H2O (R00177, EC 2.5.1.6). Catalysed by S-adenosylmethionine synthetase: metK (BSY15_776).
Step 2: S-Adenosyl-L-methionine => S-Adenosyl-L-homocysteine. S-Adenosyl-L-methionine + DNA cytosine <=> S-Adenosyl-L-homocysteine + 5-Methylcytosine in DNA (R04858, EC 2.1.1.37). Catalysed by DNA (cytosine-5)-methyltransferase 1: dcm (BSY15_1437).
Step 3: S-Adenosyl-L-homocysteine => L-Homocysteine. S-Adenosyl-L-homocysteine + H2O <=> Adenosine + L-Homocysteine (R00192, EC 3.13.2.1). Catalysed by adenosylhomocysteinase: ahcY (BSY15_841).
Step 4: L-Serine + L-Homocysteine => L-Cystathionine. Reaction R01290. No gene is listed for this step.

## Further reactions
S-Adenosyl-L-methionine => S-Adenosylmethioninamine. S-Adenosyl-L-methionine + H+ <=> S-Adenosylmethioninamine + CO2 (R00178, EC 4.1.1.50). Catalysed by S-adenosylmethionine decarboxylase: BSY15_1188.
S-Adenosylmethioninamine => 5'-Methylthioadenosine. S-Adenosylmethioninamine + Putrescine <=> 5'-Methylthioadenosine + Spermidine (R01920, EC 2.5.1.16). Catalysed by spermidine synthase: BSY15_1354, BSY15_545.
5'-Methylthioadenosine => 5-Methylthio-D-ribose. 5'-Methylthioadenosine + H2O <=> Adenine + 5-Methylthio-D-ribose (R01401, EC 3.2.2.9). Catalysed by adenosylhomocysteine nucleosidase: mtnN (BSY15_1175).
5'-Methylthioadenosine => S-Methyl-5-thio-D-ribose 1-phosphate. 5'-Methylthioadenosine + Orthophosphate <=> Adenine + S-Methyl-5-thio-D-ribose 1-phosphate (R01402, EC 2.4.2.28). Catalysed by 5'-methylthioadenosine phosphorylase: mtnP (BSY15_3073); purine-nucleoside/S-methyl-5'-thioadenosine phosphorylase / adenosine deaminase: BSY15_3415.
4-Methylthio-2-oxobutanoic acid => L-Methionine. 4-Methylthio-2-oxobutanoic acid + L-Glutamate <=> L-Methionine + 2-Oxoglutarate (R07396, EC 2.6.1.57). Catalysed by aromatic-amino-acid transaminase: BSY15_3662.
S-Adenosyl-L-homocysteine => S-Ribosyl-L-homocysteine. S-Adenosyl-L-homocysteine + H2O <=> S-Ribosyl-L-homocysteine + Adenine (R00194, EC 3.2.2.9). Catalysed by adenosylhomocysteine nucleosidase: mtnN.
Methanethiol => L-Methionine. O-Acetyl-L-homoserine + Methanethiol <=> L-Methionine + Acetate (R00651, EC 2.5.1.49). Catalysed by O-acetylhomoserine (thiol)-lyase: BSY15_955, BSY15_2865, BSY15_3005, BSY15_3337.
L-Homoserine => O-Acetyl-L-homoserine. Acetyl-CoA + L-Homoserine <=> CoA + O-Acetyl-L-homoserine (R01776, EC 2.3.1.31). Catalysed by homoserine O-acetyltransferase/O-succinyltransferase: metX.
O-Acetyl-L-homoserine => L-Homocysteine. O-Acetyl-L-homoserine + Hydrogen sulfide <=> L-Homocysteine + Acetate (R01287, EC 2.5.1.49). Catalysed by O-acetylhomoserine (thiol)-lyase: BSY15_955, BSY15_2865, BSY15_3005, BSY15_3337.
O-Acetyl-L-homoserine => L-Homocysteine. O-Acetyl-L-homoserine + Thiosulfate + Thioredoxin + H+ <=> L-Homocysteine + Sulfite + Thioredoxin disulfide + Acetate (R02026). Catalysed by O-acetylhomoserine (thiol)-lyase: BSY15_955, BSY15_2865, BSY15_3005, BSY15_3337.
2-Oxobutanoate <=> (S)-2-Aminobutanoate. (S)-2-Aminobutanoate + 2-Oxoglutarate <=> 2-Oxobutanoate + L-Glutamate (R10991, EC 2.6.1.42). Catalysed by branched-chain amino acid aminotransferase: ilvE (BSY15_1693).
(S)-2-Aminobutanoate => gamma-L-Glutamyl-L-2-aminobutyrate. ATP + L-Glutamate + (S)-2-Aminobutanoate <=> ADP + Orthophosphate + gamma-L-Glutamyl-L-2-aminobutyrate (R10993, EC 6.3.2.2). Catalysed by glutamate---cysteine ligase: gshA (BSY15_227), gshA (BSY15_1140).
gamma-L-Glutamyl-L-2-aminobutyrate => Ophthalmate. ATP + gamma-L-Glutamyl-L-2-aminobutyrate + Glycine <=> ADP + Orthophosphate + Ophthalmate (R10994, EC 6.3.2.3). Catalysed by glutathione synthase: gshB (BSY15_1137).
L-Cysteine <=> Pyruvate. L-Cysteine + H2O <=> Hydrogen sulfide + Pyruvate + Ammonia (R00782, EC 4.4.1.13). Catalysed by cysteine-S-conjugate beta-lyase: BSY15_3695.
Mercaptopyruvate => Pyruvate. Mercaptopyruvate + Thioredoxin <=> Hydrogen sulfide + Pyruvate + Thioredoxin disulfide (R03105, EC 2.8.1.2). Catalysed by thiosulfate/3-mercaptopyruvate sulfurtransferase: BSY15_402.
L-Cystine => Thiocysteine. L-Cystine + H2O <=> Pyruvate + Ammonia + Thiocysteine (R02408, EC 4.4.1.13). Catalysed by cysteine-S-conjugate beta-lyase: BSY15_3695.
L-Serine => Dehydroalanine. L-Serine <=> Dehydroalanine + H2O (R00590, EC 4.3.1.17). Catalysed by L-serine dehydratase: BSY15_68.
O-Phospho-L-serine <=> 3-Phosphonooxypyruvate. O-Phospho-L-serine + 2-Oxoglutarate <=> 3-Phosphonooxypyruvate + L-Glutamate (R04173, EC 2.6.1.52). Catalysed by phosphoserine aminotransferase: serC (BSY15_3155).
3-Phosphonooxypyruvate <=> 3-Phospho-D-glycerate. 3-Phospho-D-glycerate + NAD+ <=> 3-Phosphonooxypyruvate + NADH + H+ (R01513, EC 1.1.1.95). Catalysed by D-3-phosphoglycerate dehydrogenase / 2-oxoglutarate reductase: BSY15_3370, BSY15_667.
O-Phospho-L-serine => L-Cysteine. O-Phospho-L-serine + Hydrogen sulfide <=> L-Cysteine + Orthophosphate (R07274, EC 2.5.1.47). Catalysed by cysteine synthase: cysK, BSY15_2713.
1-Aminocyclopropane-1-carboxylate => 2-Oxobutanoate. 1-Aminocyclopropane-1-carboxylate + H2O <=> 2-Oxobutanoate + Ammonia (R00997, EC 3.5.99.7). Catalysed by 1-aminocyclopropane-1-carboxylate deaminase: BSY15_995.
O-Acetyl-L-serine => S-Sulfo-L-cysteine. O-Acetyl-L-serine + Thiosulfate <=> S-Sulfo-L-cysteine + Acetate (R03132, EC 2.5.1.144). Catalysed by S-sulfo-L-cysteine synthase (O-acetyl-L-serine-dependent): cysM (BSY15_423).
(2R)-3-Sulfolactate <=> 3-Sulfopyruvate. (2R)-3-Sulfolactate + NAD+ <=> 3-Sulfopyruvate + NADH + H+ (R07136, EC 1.1.1.37). Catalysed by malate dehydrogenase: BSY15_252.

The pathway described above: Cysteine and methionine metabolism - Acidovorax sp. RAC01
KEGG pathway acra00270
Class: Metabolism > Amino acid metabolism

Cysteine and methionine are sulfur-containing amino acids. Cysteine is synthesized from serine through different pathways in different organism groups. In bacteria and plants, cysteine is converted from serine (via acetylserine) by transfer of hydrogen sulfide. In animals, methionine-derived homocysteine is used as sulfur source and its condensation product with serine (cystathionine) is converted to cysteine. Cysteine is metabolized to pyruvate in multiple routes. Methionine is an essential amino acid, which animals cannot synthesize. In bacteria and plants, methionine is synthesized from aspartate. S-Adenosylmethionine (SAM), synthesized from methionine and ATP, is a methyl group donor in many important transfer reactions including DNA methylation for regulation of gene expression. SAM may also be used to regenerate methionine in the methionine salvage pathway.

## Modules complete in this genome
Cysteine biosynthesis, serine => cysteine (M00021)
